Naphthalene degradation in Klebsiella pneumoniae subsp pneumoniae ST512 K30BO
Subsystem of AGORA2 Klebsiella pneumoniae subsp pneumoniae ST512 K30BO, a genome-scale metabolic model of Klebsiella pneumoniae subsp pneumoniae ST512 K30BO, version 2.01. It holds 5 reactions and 3 genes.
Reactions are grouped by the subsystem they have in other AGORA2 strains.

1. salicylate,NADH:oxygen oxidoreductase, EC 1.14.13.1
   4-Hydroxymethylsalicylate + 2 H+ + NADH + O2 -> 4-Hydroxymethylcatechol + CO2 + H2O + NAD+  (cytoplasm)
   Genes: BN18_RS15045

2. salicylate,NADH:oxygen oxidoreductase, EC 1.14.13.1
   2 H+ + m-Cresotic acid + NADH + O2 -> 4-Methylcatechol + CO2 + H2O + NAD+  (cytoplasm)
   Genes: BN18_RS15045

3. Spore photoproduct lyase (EC 4.1.99.-)
   2-Methylnaphthalene + Fumarate -> Naphthyl-2-methyl-succinic acid  (cytoplasm)
   Genes: WP_002916855.1

4. Acetyl-CoA:acetoacetyl-CoA transferase, alpha subunit (EC 2.8.3.8), EC 2.8.3.-
   Naphthyl-2-methyl-succinic acid + Succinyl-CoA <-> Naphthyl-2-methyl-succinyl-CoA + Succinate  (cytoplasm)
   Genes: BN18_RS00460 and BN18_RS00460

5. salicylate,NADH:oxygen oxidoreductase, EC 1.14.13.1
   3-Methylsalicylate + 2 H+ + NADH + O2 -> 3-Methylcatechol + CO2 + H2O + NAD+  (cytoplasm)
   Genes: BN18_RS15045